Metabolic pathways - Escherichia coli O150:H5 SE15 (commensal) (part 8 of 10)
KEGG pathway ese01100
Organism: Escherichia coli O150:H5 SE15 (commensal) (Prokaryotes > Bacteria > Enterobacteria > Escherichia)
Genes are placed on KEGG's reference pathway by orthology. The organism may not use every step.

Further reactions
  D-Fructose 1-phosphate <=> D-Fructose 1,6-bisphosphate. ATP + D-Fructose 1-phosphate <=> ADP + D-Fructose 1,6-bisphosphate (R13203, EC 2.7.1.56). Catalysed by 1-phosphofructokinase: ECSF_2049.
  D-Mannose <=> D-Mannose 6-phosphate. Protein N(pi)-phospho-L-histidine + D-Mannose <=> Protein histidine + D-Mannose 6-phosphate (R02630, EC 2.7.1.191). Catalysed by mannose PTS system EIIAB component: ECSF_1673; mannose PTS system EIIC component: ECSF_1674; mannose PTS system EIID component: ECSF_1675.
  D-Fructose <=> D-Fructose 1-phosphate. Protein N(pi)-phospho-L-histidine + D-Fructose <=> Protein histidine + D-Fructose 1-phosphate (R03232, EC 2.7.1.202). Catalysed by fructose PTS system EIIA component: ECSF_3498; fructose PTS system EIIB component: ECSF_3497; fructose PTS system EIIBC or EIIC component: ECSF_2048, ECSF_3496.
  alpha-D-Glucose <=> beta-D-Glucose (R01602, EC 5.1.3.3). Catalysed by aldose 1-epimerase: ECSF_0682, ECSF_2382, ECSF_3730.
  beta-D-Glucose <=> beta-D-Glucose 6-phosphate. ATP + beta-D-Glucose <=> ADP + beta-D-Glucose 6-phosphate (R01600, EC 2.7.1.2). Catalysed by glucokinase: ECSF_2258.
  alpha-D-Glucose 6-phosphate <=> alpha-D-Glucose. Protein N(pi)-phospho-L-histidine + D-Glucose <=> Protein histidine + alpha-D-Glucose 6-phosphate (R02738, EC 2.7.1.199). Catalysed by sugar PTS system EIIA component: ECSF_2281; glucose PTS system EIICB or EIICBA component: ECSF_1000; maltose/glucose PTS system EIICB component: ECSF_1482, ECSF_2630, ECSF_4175; glucose PTS system EIICBA or EIICB component: ECSF_3671.
  CTP <=> CMP. CTP + H2O <=> CMP + Diphosphate (R00515, EC 3.6.1.65, 3.6.1.9, 3.6.1.-). Catalysed by nucleoside triphosphate diphosphatase: ECSF_2574; nucleoside triphosphate pyrophosphatase: ECSF_3071; (d)CTP diphosphatase: ECSF_1620.
  CMP <=> Cytosine. CMP + H2O <=> Cytosine + D-Ribose 5-phosphate (R00510, EC 3.2.2.10). Catalysed by pyrimidine/purine-5'-nucleotide nucleosidase: ECSF_2586.
  CMP <=> Cytidine. CMP + H2O <=> Cytidine + Orthophosphate (R00511, EC 3.1.3.5, 3.1.3.-). Catalysed by 5'-nucleotidase: ECSF_0603; 5'/3'-nucleotidase: ECSF_2540; pyrimidine 5'-nucleotidase: ECSF_4306; 5'-nucleotidase / UDP-sugar diphosphatase: ECSF_0440.
  Cytidine <=> Uridine. Cytidine + H2O <=> Uridine + Ammonia (R01878, EC 3.5.4.5). Catalysed by cytidine deaminase: ECSF_2025.
  Uridine <=> Uracil. Uridine + H2O <=> Uracil + D-Ribose (R01080, EC 3.2.2.8). Catalysed by pyrimidine-specific ribonucleoside hydrolase: ECSF_0589; ribosylpyrimidine nucleosidase: ECSF_2043; non-specific riboncleoside hydrolase: ECSF_0031.
  Uracil <=> Cytosine. Cytosine + H2O <=> Uracil + Ammonia (R00974, EC 3.5.4.1). Catalysed by cytosine/creatinine deaminase: ECSF_0312.
  Uracil <=> Pseudouridine 5'-phosphate. Uracil + D-Ribose 5-phosphate <=> Pseudouridine 5'-phosphate + H2O (R01055, EC 4.2.1.70). Catalysed by pseudouridylate synthase: ECSF_2046.
  Cytidine <=> Cytosine. Cytidine + H2O <=> Cytosine + D-Ribose (R02137, EC 3.2.2.8). Catalysed by pyrimidine-specific ribonucleoside hydrolase: ECSF_0589; ribosylpyrimidine nucleosidase: ECSF_2043; non-specific riboncleoside hydrolase: ECSF_0031.
  Cytidine <=> Cytosine. Cytidine + Orthophosphate <=> Cytosine + alpha-D-Ribose 1-phosphate (R02296, EC 2.4.2.2). Catalysed by purine/pyrimidine-nucleoside phosphorylase: ECSF_0352.
  CMP <=> Cytidine. ATP + Cytidine <=> ADP + CMP (R00513, EC 2.7.1.48). Catalysed by uridine kinase: ECSF_1955.
  CMP <=> Cytidine. UTP + Cytidine <=> UDP + CMP (R00516). Catalysed by uridine kinase: ECSF_1955.
  CMP <=> Cytidine. GTP + Cytidine <=> GDP + CMP (R00517, EC 2.7.1.48). Catalysed by uridine kinase: ECSF_1955.
  CMP <=> Cytidine. dATP + Cytidine <=> dADP + CMP (R01548). Catalysed by uridine kinase: ECSF_1955.
  CMP <=> Cytidine. dGTP + Cytidine <=> dGDP + CMP (R02091). Catalysed by uridine kinase: ECSF_1955.
  CMP <=> Cytidine. dCTP + Cytidine <=> dCDP + CMP (R02371). Catalysed by uridine kinase: ECSF_1955.
  CMP <=> Cytidine. dUTP + Cytidine <=> dUDP + CMP (R02372). Catalysed by uridine kinase: ECSF_1955.
  CDP <=> CMP. ATP + CMP <=> ADP + CDP (R00512, EC 2.7.4.25). Catalysed by CMP/dCMP kinase: ECSF_0831.
  dCTP <=> dCMP. dCTP + H2O <=> dCMP + Diphosphate (R01668, EC 3.6.1.65). Catalysed by (d)CTP diphosphatase: ECSF_1620.
  dCTP <=> dUTP. dCTP + H2O <=> dUTP + Ammonia (R02325, EC 3.5.4.13). Catalysed by dCTP deaminase: ECSF_1954.
  dUDP <=> dUMP. ATP + dUMP <=> ADP + dUDP (R02098, EC 2.7.4.9). Catalysed by dTMP kinase: ECSF_0997.
  dUTP <=> UTP. UTP + Formate <=> dUTP + CO2 + H2O (R11635, EC 1.1.98.6). Catalysed by ribonucleoside-triphosphate reductase (formate): ECSF_4127.
  CTP <=> dCTP. CTP + Formate <=> dCTP + CO2 + H2O (R11636, EC 1.1.98.6). Catalysed by ribonucleoside-triphosphate reductase (formate): ECSF_4127.
  L-Serine <=> D-Serine (R00589, EC 5.1.1.10). Catalysed by amino-acid racemase: ECSF_2655.
  D-Serine <=> Pyruvate. D-Serine <=> Pyruvate + Ammonia (R00221, EC 4.3.1.18). Catalysed by D-serine dehydratase: ECSF_2236.
  L-Serine <=> Dehydroalanine. L-Serine <=> Dehydroalanine + H2O (R00590, EC 4.3.1.17). Catalysed by L-serine dehydratase: ECSF_1670, ECSF_2588, ECSF_2952.
  L-Serine <=> 5,10-Methylenetetrahydromethanopterin. L-Serine + 5,6,7,8-Tetrahydromethanopterin <=> 5,10-Methylenetetrahydromethanopterin + Glycine + H2O (R09099, EC 2.1.2.1). Catalysed by glycine hydroxymethyltransferase: ECSF_2389.
  D-Glycerate <=> 2-Hydroxy-3-oxopropanoate. D-Glycerate + NAD+ <=> 2-Hydroxy-3-oxopropanoate + NADH + H+ (R01745, EC 1.1.1.60). Catalysed by 2-hydroxy-3-oxopropionate reductase: ECSF_0472, ECSF_2961.
  D-Glycerate <=> 2-Hydroxy-3-oxopropanoate. D-Glycerate + NADP+ <=> 2-Hydroxy-3-oxopropanoate + NADPH + H+ (R01747, EC 1.1.1.60). Catalysed by 2-hydroxy-3-oxopropionate reductase: ECSF_0472, ECSF_2961.
  Chitin <=> N-Acetyl-D-glucosamine. Chitin + H2O <=> N-Acetyl-D-glucosamine + Chitin (R01206, EC 3.2.1.14). Catalysed by bifunctional chitinase/lysozyme: ECSF_3163.
  Chitin <=> Chitobiose. Chitin + H2O <=> Chitobiose + Chitin (R02334, EC 3.2.1.14). Catalysed by bifunctional chitinase/lysozyme: ECSF_3163.
  Chitobiose <=> N-Acetyl-D-glucosamine. Chitobiose + H2O <=> 2 N-Acetyl-D-glucosamine (R00022, EC 3.2.1.52). Catalysed by beta-N-acetylhexosaminidase: ECSF_1007.
  Uroporphyrinogen I <=> Coproporphyrinogen I. Uroporphyrinogen I <=> Coproporphyrinogen I + 4 CO2 (R04972, EC 4.1.1.37). Catalysed by uroporphyrinogen decarboxylase: ECSF_3851.
  Heme <=> Heme O. Heme + H2O + trans,trans-Farnesyl diphosphate <=> Heme O + Diphosphate (R07411, EC 2.5.1.141). Catalysed by heme o synthase: ECSF_0388.
  Hydroxyproline <=> L-1-Pyrroline-3-hydroxy-5-carboxylate. Hydroxyproline + NAD+ <=> L-1-Pyrroline-3-hydroxy-5-carboxylate + NADH + H+ (R03291, EC 1.5.1.2). Catalysed by pyrroline-5-carboxylate reductase: ECSF_0347.
  Hydroxyproline <=> L-1-Pyrroline-3-hydroxy-5-carboxylate. Hydroxyproline + NADP+ <=> L-1-Pyrroline-3-hydroxy-5-carboxylate + NADPH + H+ (R03293, EC 1.5.1.2). Catalysed by pyrroline-5-carboxylate reductase: ECSF_0347.
  alpha-D-Ribose 1-phosphate <=> D-Ribose 5-phosphate (R01057, EC 5.4.2.2, 5.4.2.7). Catalysed by phosphoglucomutase: ECSF_0626; phosphopentomutase: ECSF_3201, ECSF_4316.
  UMP <=> UTP. UTP + H2O <=> UMP + Diphosphate (R00662, EC 3.6.1.9, 3.6.1.-). Catalysed by nucleoside triphosphate diphosphatase: ECSF_2574; nucleoside triphosphate pyrophosphatase: ECSF_3071; UTP pyrophosphatase: ECSF_2928.
  UMP <=> Uridine. UMP + H2O <=> Uridine + Orthophosphate (R00963, EC 3.1.3.5, 3.1.3.-). Catalysed by 5'-nucleotidase: ECSF_0603; 5'/3'-nucleotidase: ECSF_2540; pyrimidine 5'-nucleotidase: ECSF_4306; 5'-nucleotidase / UDP-sugar diphosphatase: ECSF_0440.
  UMP <=> Uracil. UMP + Diphosphate <=> Uracil + 5-Phospho-alpha-D-ribose 1-diphosphate (R00966, EC 2.4.2.9). Catalysed by uracil phosphoribosyltransferase: ECSF_2339.
  UMP <=> Uridine. UTP + Uridine <=> UDP + UMP (R00967). Catalysed by uridine kinase: ECSF_1955.
  UMP <=> Uridine. GTP + Uridine <=> GDP + UMP (R00968, EC 2.7.1.48). Catalysed by uridine kinase: ECSF_1955.
  UMP <=> Uridine. ITP + Uridine <=> IDP + UMP (R00970). Catalysed by uridine kinase: ECSF_1955.
  UMP <=> Uridine. dGTP + Uridine <=> dGDP + UMP (R01880). Catalysed by uridine kinase: ECSF_1955.
  UMP <=> Uridine. dTTP + Uridine <=> dTDP + UMP (R02097). Catalysed by uridine kinase: ECSF_1955.
  UMP <=> Uridine. dCTP + Uridine <=> dCDP + UMP (R02327). Catalysed by uridine kinase: ECSF_1955.
  UMP <=> Uridine. dUTP + Uridine <=> dUDP + UMP (R02332). Catalysed by uridine kinase: ECSF_1955.
  UMP <=> Uracil. UMP + H2O <=> Uracil + D-Ribose 5-phosphate (R12955, EC 3.2.2.10). Catalysed by pyrimidine/purine-5'-nucleotide nucleosidase: ECSF_2586.
  Riboflavin <=> FMN. FMN + H2O <=> Riboflavin + Orthophosphate (R00548, EC 3.1.3.102, 3.1.3.2). Catalysed by 4-phytase / acid phosphatase: ECSF_0894; acid phosphatase (class B): ECSF_3925; FMN hydrolase / 5-amino-6-(5-phospho-D-ribitylamino)uracil phosphatase: ECSF_0769; FMN hydrolase / 5-amino-6-(5-phospho-D-ribitylamino)uracil phosphatase: ECSF_3651.
  Thiamin diphosphate <=> Thiamin monophosphate. Thiamin diphosphate + H2O <=> Thiamin monophosphate + Orthophosphate (R00615, EC 3.6.1.-). Catalysed by ribosome biogenesis GTPase / thiamine phosphate phosphatase: ECSF_4050.
  Thiamin diphosphate <=> Thiamin triphosphate. Thiamin diphosphate + ADP <=> Thiamin triphosphate + AMP (R11319, EC 2.7.4.3). Catalysed by adenylate kinase: ECSF_0434.
  Inositol 1-phosphate <=> myo-Inositol. Inositol 1-phosphate + H2O <=> myo-Inositol + Orthophosphate (R01185, EC 3.1.3.25). Catalysed by myo-inositol-1(or 4)-monophosphatase: ECSF_2377.
  Menaquinone <=> Menaquinol. Menaquinone + H+ + NADH <=> Menaquinol + NAD+ (R02964, EC 1.6.5.2). Catalysed by NAD(P)H dehydrogenase (quinone): ECSF_0910, ECSF_2536; NAD(P)H dehydrogenase (quinone): ECSF_4105.
  2-Polyprenyl-6-methoxyphenol <=> 2-Polyprenyl-6-methoxy-1,4-benzoquinone. 2-Polyprenyl-6-methoxyphenol + Oxygen <=> 2-Polyprenyl-6-methoxy-1,4-benzoquinone + H2O (R08773, EC 1.14.13.-). Catalysed by 2-octaprenyl-6-methoxyphenol hydroxylase: ECSF_2701.
  2-Polyprenyl-6-methoxy-1,4-benzoquinone <=> 2-Polyprenyl-3-methyl-6-methoxy-1,4-benzoquinone. 2-Polyprenyl-6-methoxy-1,4-benzoquinone + S-Adenosyl-L-methionine <=> 2-Polyprenyl-3-methyl-6-methoxy-1,4-benzoquinone + S-Adenosyl-L-homocysteine (R08774). Catalysed by demethylmenaquinone methyltransferase / 2-methoxy-6-polyprenyl-1,4-benzoquinol methylase: ECSF_3692.
  2-Polyprenyl-3-methyl-6-methoxy-1,4-benzoquinone <=> 2-Polyprenyl-3-methyl-5-hydroxy-6-methoxy-1,4-benzoquinone. 2-Polyprenyl-3-methyl-6-methoxy-1,4-benzoquinone + Reduced acceptor + Oxygen <=> 2-Polyprenyl-3-methyl-5-hydroxy-6-methoxy-1,4-benzoquinone + Acceptor + H2O (R08775, EC 1.14.13.-). Catalysed by 3-demethoxyubiquinol 3-hydroxylase: ECSF_0600.
  Links Ubiquinol and Ubiquinone. 2 Ubiquinol + Oxygen + 4 H+ <=> 2 Ubiquinone + 2 H2O + 4 H+ (R11325, EC 7.1.1.7). Catalysed by cytochrome bd ubiquinol oxidase subunit I: ECSF_0666, ECSF_0892; cytochrome bd ubiquinol oxidase subunit II: ECSF_0667, ECSF_0893.
  Links Ubiquinol and Ubiquinone. 2 Ubiquinol + Oxygen + 8 H+ <=> 2 Ubiquinone + 2 H2O + 8 H+ (R11335, EC 7.1.1.3). Catalysed by cytochrome o ubiquinol oxidase subunit II: ECSF_0392; cytochrome o ubiquinol oxidase subunit I: ECSF_0391.
  meso-2,6-Diaminoheptanedioate <=> UDP-N-acetylmuramoyl-L-alanyl-gamma-D-glutamyl-meso-2,6-diaminopimelate. ATP + UDP-N-acetylmuramoyl-L-alanyl-D-glutamate + meso-2,6-Diaminoheptanedioate <=> ADP + Orthophosphate + UDP-N-acetylmuramoyl-L-alanyl-gamma-D-glutamyl-meso-2,6-diaminopimelate (R02788, EC 6.3.2.13). Catalysed by UDP-N-acetylmuramoyl-L-alanyl-D-glutamate--2,6-diaminopimelate ligase: ECSF_0095.
  UDP-N-acetylmuramoyl-L-alanyl-gamma-D-glutamyl-meso-2,6-diaminopimelate <=> UDP-N-acetylmuramoyl-L-alanyl-D-glutamyl-6-carboxy-L-lysyl-D-alanyl-D-alanine. ATP + UDP-N-acetylmuramoyl-L-alanyl-gamma-D-glutamyl-meso-2,6-diaminopimelate + D-Alanyl-D-alanine <=> ADP + Orthophosphate + UDP-N-acetylmuramoyl-L-alanyl-D-glutamyl-6-carboxy-L-lysyl-D-alanyl-D-alanine (R04617, EC 6.3.2.10). Catalysed by UDP-N-acetylmuramoyl-tripeptide--D-alanyl-D-alanine ligase: ECSF_0096.
  UDP-N-acetylmuramoyl-L-alanyl-D-glutamyl-6-carboxy-L-lysyl-D-alanyl-D-alanine <=> Undecaprenyl-diphospho-N-acetylmuramoyl-L-alanyl-D-glutamyl-meso-2,6-diaminopimeloyl-D-alanyl-D-alanine. UDP-N-acetylmuramoyl-L-alanyl-D-glutamyl-6-carboxy-L-lysyl-D-alanyl-D-alanine + di-trans,poly-cis-Undecaprenyl phosphate <=> UMP + Undecaprenyl-diphospho-N-acetylmuramoyl-L-alanyl-D-glutamyl-meso-2,6-diaminopimeloyl-D-alanyl-D-alanine (R05630, EC 2.7.8.13). Catalysed by phospho-N-acetylmuramoyl-pentapeptide-transferase: ECSF_0097.
  Undecaprenyl-diphospho-N-acetylmuramoyl-L-alanyl-D-glutamyl-meso-2,6-diaminopimeloyl-D-alanyl-D-alanine <=> Undecaprenyl-diphospho-N-acetylmuramoyl-(N-acetylglucosamine)-L-alanyl-D-glutamyl-meso-2,6-diaminopimeloyl-D-alanyl-D-alanine. Undecaprenyl-diphospho-N-acetylmuramoyl-L-alanyl-D-glutamyl-meso-2,6-diaminopimeloyl-D-alanyl-D-alanine + UDP-N-acetyl-alpha-D-glucosamine <=> Undecaprenyl-diphospho-N-acetylmuramoyl-(N-acetylglucosamine)-L-alanyl-D-glutamyl-meso-2,6-diaminopimeloyl-D-alanyl-D-alanine + UDP (R05032, EC 2.4.1.227). Catalysed by UDP-N-acetylglucosamine--N-acetylmuramyl-(pentapeptide) pyrophosphoryl-undecaprenol N-acetylglucosamine transferase: ECSF_0100.
  UDP-glucose <=> D-Glucose 1-phosphate. UDP-glucose + H2O <=> UMP + D-Glucose 1-phosphate (R00287, EC 3.6.1.9). Catalysed by nucleoside triphosphate diphosphatase: ECSF_2574.
  Sucrose <=> D-Glucose + D-Fructose. Sucrose + H2O <=> D-Fructose + D-Glucose (R00801, EC 3.2.1.20, 3.2.1.26). Catalysed by alpha-glucosidase: ECSF_0363; beta-fructofuranosidase: ECSF_2568.
  alpha,alpha-Trehalose <=> D-Glucose. alpha,alpha-Trehalose + H2O <=> 2 D-Glucose (R00010, EC 3.2.1.28). Catalysed by alpha,alpha-trehalase: ECSF_1147, ECSF_3347.
  UDP-glucose <=> alpha,alpha'-Trehalose 6-phosphate. UDP-glucose + alpha-D-Glucose 6-phosphate <=> UDP + alpha,alpha'-Trehalose 6-phosphate (R02737, EC 2.4.1.15). Catalysed by trehalose 6-phosphate synthase: ECSF_1752.
  alpha,alpha'-Trehalose 6-phosphate <=> D-Glucose. H2O + alpha,alpha'-Trehalose 6-phosphate <=> D-Glucose + D-Glucose 6-phosphate (R00837, EC 3.2.1.93). Catalysed by trehalose-6-phosphate hydrolase: ECSF_4128.
  alpha,alpha'-Trehalose 6-phosphate <=> alpha,alpha-Trehalose. alpha,alpha'-Trehalose 6-phosphate + H2O <=> alpha,alpha-Trehalose + Orthophosphate (R02778, EC 3.1.3.12). Catalysed by trehalose 6-phosphate phosphatase: ECSF_1753.
  UDP-glucose <=> Cellulose. UDP-glucose + Cellulose <=> UDP + Cellulose (R02889, EC 2.4.1.12). Catalysed by cellulose synthase (UDP-forming): ECSF_3361.
  Cellobiose <=> D-Glucose. Cellobiose + H2O <=> 2 D-Glucose (R00306, EC 3.2.1.21). Catalysed by beta-glucosidase: ECSF_2015.
  Cellodextrin <=> Cellobiose. Cellodextrin + (n-2) H2O <=> (n-2) D-Glucose + Cellobiose (R02887, EC 3.2.1.21). Catalysed by beta-glucosidase: ECSF_2015.
  beta-D-Glucoside <=> D-Glucose. beta-D-Glucoside + H2O <=> D-Glucose + ROH (R03527, EC 3.2.1.21). Catalysed by beta-glucosidase: ECSF_2015.
  D-Glucarate <=> 5-Dehydro-4-deoxy-D-glucarate. D-Glucarate <=> 5-Dehydro-4-deoxy-D-glucarate + H2O (R02752, EC 4.2.1.40). Catalysed by glucarate dehydratase: ECSF_2578.
  5-Dehydro-4-deoxy-D-glucarate <=> 2-Hydroxy-3-oxopropanoate. 5-Dehydro-4-deoxy-D-glucarate <=> Pyruvate + 2-Hydroxy-3-oxopropanoate (R02754, EC 4.1.2.20). Catalysed by 2-dehydro-3-deoxyglucarate aldolase: ECSF_2962.
  D-Glucarate <=> 2-Dehydro-3-deoxy-D-glucarate. D-Glucarate <=> 2-Dehydro-3-deoxy-D-glucarate + H2O (R08056, EC 4.2.1.40). Catalysed by glucarate dehydratase: ECSF_2578.
  L-Gulonate <=> D-Fructuronate. L-Gulonate + NAD+ <=> D-Fructuronate + NADH + H+ (R10848, EC 1.1.1.380). Catalysed by L-gulonate 5-dehydrogenase: ECSF_1439.
  3-Dehydro-L-gulonate <=> (4R,5S)-4,5,6-Trihydroxy-2,3-dioxohexanoate. 3-Dehydro-L-gulonate + NAD+ <=> (4R,5S)-4,5,6-Trihydroxy-2,3-dioxohexanoate + NADH + H+ (R02637, EC 1.1.1.130). Catalysed by 3-dehydro-L-gulonate 2-dehydrogenase: ECSF_3410.
  3-Dehydro-L-gulonate <=> (4R,5S)-4,5,6-Trihydroxy-2,3-dioxohexanoate. 3-Dehydro-L-gulonate + NADP+ <=> (4R,5S)-4,5,6-Trihydroxy-2,3-dioxohexanoate + NADPH + H+ (R02639, EC 1.1.1.130). Catalysed by 3-dehydro-L-gulonate 2-dehydrogenase: ECSF_3410.
  3-Dehydro-L-gulonate <=> 3-Dehydro-L-gulonate 6-phosphate. 3-Dehydro-L-gulonate + ATP <=> 3-Dehydro-L-gulonate 6-phosphate + ADP (R07127, EC 2.7.1.53). Catalysed by L-xylulokinase: ECSF_3416.
  L-Xylulose <=> L-Xylulose 5-phosphate. ATP + L-Xylulose <=> ADP + L-Xylulose 5-phosphate (R01901, EC 2.7.1.53). Catalysed by L-xylulokinase: ECSF_3416.
  L-Xylulose <=> L-Xylulose 1-phosphate. ATP + L-Xylulose <=> ADP + L-Xylulose 1-phosphate (R01902, EC 2.7.1.5). Catalysed by rhamnulokinase: ECSF_3765.
  L-Xylulose 1-phosphate <=> Glycolaldehyde. L-Xylulose 1-phosphate <=> Glycerone phosphate + Glycolaldehyde (R01785, EC 4.1.2.19). Catalysed by rhamnulose-1-phosphate aldolase: ECSF_3763.
  L-Arabinose <=> L-Ribulose (R01761, EC 5.3.1.4). Catalysed by L-arabinose isomerase: ECSF_0067.
  O-Succinyl-L-homoserine <=> 2-Oxobutanoate. O-Succinyl-L-homoserine + H2O <=> 2-Oxobutanoate + Succinate + Ammonia (R00999, EC 2.5.1.48). Catalysed by cystathionine gamma-synthase: ECSF_3799.
  O-Succinyl-L-homoserine <=> L-Homocysteine. O-Succinyl-L-homoserine + Hydrogen sulfide <=> L-Homocysteine + Succinate (R01288, EC 2.5.1.48). Catalysed by cystathionine gamma-synthase: ECSF_3799.
  3-Hydroxyanthranilate <=> Cinnavalininate. 2 3-Hydroxyanthranilate + 4 Oxygen <=> Cinnavalininate + 2 Superoxide + 2 Hydrogen peroxide + 2 H+ (R02670, EC 1.11.1.21, 1.11.1.6). Catalysed by catalase: ECSF_1593; catalase-peroxidase: ECSF_3804.
  Nicotinate D-ribonucleotide <=> Nicotinate. Nicotinate D-ribonucleotide + Diphosphate + ADP + Orthophosphate <=> Nicotinate + 5-Phospho-alpha-D-ribose 1-diphosphate + ATP + H2O + H+ (R01724, EC 6.3.4.21). Catalysed by nicotinate phosphoribosyltransferase: ECSF_0852.
  Nicotinate <=> Nicotinamide. Nicotinamide + H2O <=> Nicotinate + Ammonia (R01268, EC 3.5.1.19). Catalysed by nicotinamidase/pyrazinamidase: ECSF_1629.
  Nicotinate D-ribonucleotide <=> Deamino-NAD+. Deamino-NAD+ + H2O <=> AMP + Nicotinate D-ribonucleotide (R03004, EC 3.6.1.22, 3.6.1.9). Catalysed by NAD+ diphosphatase: ECSF_3850; nucleoside triphosphate diphosphatase: ECSF_2574.
  Nicotinate D-ribonucleotide <=> Nicotinate D-ribonucleoside. Nicotinate D-ribonucleotide + H2O <=> Nicotinate D-ribonucleoside + Orthophosphate (R03346, EC 3.1.3.5). Catalysed by 5'-nucleotidase: ECSF_0603; 5'/3'-nucleotidase: ECSF_2540; 5'-nucleotidase / UDP-sugar diphosphatase: ECSF_0440.
  Nicotinate D-ribonucleoside <=> Nicotinate. Nicotinate D-ribonucleoside + Orthophosphate <=> Nicotinate + alpha-D-Ribose 1-phosphate + H+ (R02295, EC 2.4.2.1). Catalysed by purine-nucleoside phosphorylase: ECSF_2270; purine-nucleoside phosphorylase: ECSF_4317.
  NAD+ <=> NADP+. ATP + NAD+ <=> ADP + NADP+ (R00104, EC 2.7.1.23). Catalysed by NAD+ kinase: ECSF_2450.
  NAD+ <=> NADP+. NADPH + NAD+ <=> NADP+ + NADH (R00112, EC 1.6.1.1). Catalysed by NAD(P) transhydrogenase: ECSF_3823.
  NAD+ <=> Nicotinamide. NAD+ + Histone N6-acetyl-L-lysine + H2O <=> Nicotinamide + Histone-L-lysine + O-Acetyl-ADP-ribose + H+ (R10633, EC 2.3.1.286). Catalysed by NAD-dependent protein deacetylase/lipoamidase: ECSF_1020.
  NAD+ <=> Nicotinamide. NAD+ + Protein N6-acetyl-L-lysine + H2O <=> Nicotinamide + Protein lysine + O-Acetyl-ADP-ribose + H+ (R10634, EC 2.3.1.286). Catalysed by NAD-dependent protein deacetylase/lipoamidase: ECSF_1020.
  NAD+ <=> NADP+. NADPH + NAD+ + H+ <=> NADP+ + NADH + H+ (R13176, EC 7.1.1.1). Catalysed by proton-translocating NAD(P)+ transhydrogenase subunit alpha: ECSF_1464; proton-translocating NAD(P)+ transhydrogenase subunit beta: ECSF_1463.
  dGDP <=> dGTP. dGTP + Pyruvate <=> dGDP + Phosphoenolpyruvate (R01858, EC 2.7.1.40). Catalysed by pyruvate kinase: ECSF_1536, ECSF_1712.
  dGDP <=> dGMP. ATP + dGMP <=> ADP + dGDP (R02090, EC 2.7.4.8). Catalysed by guanylate kinase: ECSF_3484.
  dCDP <=> dCMP. ATP + dCMP <=> ADP + dCDP (R01665, EC 2.7.4.25). Catalysed by CMP/dCMP kinase: ECSF_0831.
  2-(alpha-D-Mannosyl)-3-phosphoglycerate <=> 2-O-(alpha-D-Mannosyl)-D-glycerate. 2-(alpha-D-Mannosyl)-3-phosphoglycerate + H2O <=> 2-O-(alpha-D-Mannosyl)-D-glycerate + Orthophosphate (R05790, EC 3.1.3.70). Catalysed by mannosyl-3-phosphoglycerate phosphatase: ECSF_1806.
  L-Galactonate <=> D-Tagaturonate. L-Galactonate + NAD+ <=> D-Tagaturonate + NADH + H+ (R12146, EC 1.1.1.414). Catalysed by L-galactonate 5-dehydrogenase: ECSF_4292.
  L-Alanine <=> D-Alanine (R00401, EC 5.1.1.1). Catalysed by alanine racemase: ECSF_1135, ECSF_3912.
  Formate <=> CO2. Formate + NAD+ <=> H+ + CO2 + NADH (R00519, EC 1.17.1.9). Catalysed by formate dehydrogenase major subunit: ECSF_3751, ECSF_3752; formate dehydrogenase iron-sulfur subunit: ECSF_3750; formate dehydrogenase subunit gamma: ECSF_3749.
  Formyl-CoA <=> Oxalyl-CoA. Oxalyl-CoA <=> Formyl-CoA + CO2 (R01908, EC 4.1.1.8). Catalysed by oxalyl-CoA decarboxylase: ECSF_2243.
  Formyl-CoA + Oxalate <=> Oxalyl-CoA + Formate. Formyl-CoA + Oxalate <=> Formate + Oxalyl-CoA (R07290, EC 2.8.3.16). Catalysed by formyl-CoA transferase: ECSF_2244.
  L-Citrulline <=> L-Arginine. L-Arginine + H2O <=> L-Citrulline + Ammonia (R00552, EC 3.5.3.6). Catalysed by arginine deiminase: ECSF_4140.
  L-Arginine <=> D-Arginine (R00567, EC 5.1.1.10). Catalysed by amino-acid racemase: ECSF_2655.
  Indole <=> L-Tryptophan. L-Tryptophan + H2O <=> Indole + Pyruvate + Ammonia (R00673, EC 4.1.99.1). Catalysed by tryptophanase: ECSF_3553.
  Indole <=> L-Tryptophan. L-Serine + Indole <=> L-Tryptophan + H2O (R00674, EC 4.2.1.20). Catalysed by tryptophan synthase alpha chain: ECSF_1238; tryptophan synthase beta chain: ECSF_1239.
  3-Dehydroshikimate <=> Shikimate. Shikimate + NAD+ <=> 3-Dehydroshikimate + NADH + H+ (R06847, EC 1.1.1.282). Catalysed by quinate/shikimate dehydrogenase: ECSF_1552.
  Pyridoxal phosphate <=> Pyridoxamine phosphate. Pyridoxamine phosphate + H2O + Oxygen <=> Pyridoxal phosphate + Ammonia + Hydrogen peroxide (R00277, EC 1.4.3.5). Catalysed by pyridoxamine 5'-phosphate oxidase: ECSF_1501.
  Pyridoxamine phosphate <=> Pyridoxamine. ATP + Pyridoxamine <=> ADP + Pyridoxamine phosphate (R02493, EC 2.7.1.35). Catalysed by pyridoxine kinase: ECSF_1499, ECSF_2282.
  D-Glucono-1,5-lactone <=> D-Glucose. D-Glucose + Ubiquinone <=> D-Glucono-1,5-lactone + Ubiquinol (R06620, EC 1.1.5.2). Catalysed by quinoprotein glucose dehydrogenase: ECSF_0137.
  D-Gluconic acid <=> 6-Phospho-D-gluconate. ATP + D-Gluconic acid <=> ADP + 6-Phospho-D-gluconate (R01737, EC 2.7.1.12). Catalysed by gluconokinase: ECSF_3259, ECSF_4156.
  2-Dehydro-3-deoxy-D-gluconate <=> (4S)-4,6-Dihydroxy-2,5-dioxohexanoate. 2-Dehydro-3-deoxy-D-gluconate + NAD+ <=> (4S)-4,6-Dihydroxy-2,5-dioxohexanoate + NADH + H+ (R01542, EC 1.1.1.127). Catalysed by 2-dehydro-3-deoxy-D-gluconate 5-dehydrogenase: ECSF_2657.
  O-Phospho-L-serine <=> L-Cysteine. O-Phospho-L-serine + Hydrogen sulfide <=> L-Cysteine + Orthophosphate (R07274, EC 2.5.1.47). Catalysed by cysteine synthase: ECSF_2278.
  Thiamine <=> Thiamin monophosphate. ATP + Thiamine <=> ADP + Thiamin monophosphate (R02134, EC 2.7.1.89). Catalysed by thiamine kinase: ECSF_1006.
  Thymine <=> Thymidine. Thymidine + Orthophosphate <=> Thymine + 2-Deoxy-D-ribose 1-phosphate (R01570, EC 2.4.2.2, 2.4.2.4). Catalysed by thymidine phosphorylase: ECSF_4315; purine/pyrimidine-nucleoside phosphorylase: ECSF_0352.
  Thymidine <=> dTMP. ATP + Thymidine <=> ADP + dTMP (R01567, EC 2.7.1.21). Catalysed by thymidine kinase: ECSF_1219.
  dTTP <=> dTMP. dTTP + H2O <=> dTMP + Diphosphate (R11323, EC 3.6.1.9, 3.6.1.-). Catalysed by nucleoside triphosphate diphosphatase: ECSF_2574; nucleoside triphosphate pyrophosphatase: ECSF_3071.
  dTMP <=> Thymine. dTMP + H2O <=> Thymine + 2-Deoxy-D-ribose 1-phosphate (R12956, EC 3.2.2.10). Catalysed by pyrimidine/purine-5'-nucleotide nucleosidase: ECSF_2586.
  Thymidine <=> dTMP. dTMP + H2O <=> Thymidine + Orthophosphate (R01569, EC 3.1.3.5, 3.1.3.89, 3.1.3.-). Catalysed by 5'-nucleotidase: ECSF_0603; 5'/3'-nucleotidase: ECSF_2540; 5'-deoxynucleotidase: ECSF_2168; pyrimidine 5'-nucleotidase: ECSF_4306; 5'-nucleotidase / UDP-sugar diphosphatase: ECSF_0440.
  7,8-Diaminononanoate <=> 8-Amino-7-(carboxyamino)nonanoate. 7,8-Diaminononanoate + CO2 <=> 8-Amino-7-(carboxyamino)nonanoate (R12933, EC 6.3.3.3). Catalysed by dethiobiotin synthetase: ECSF_0704, ECSF_1453.
  3-Hydroxypimeloyl-CoA <=> 3-Oxopimeloyl-CoA. 3-Hydroxypimeloyl-CoA + NAD+ <=> 3-Oxopimeloyl-CoA + NADH + H+ (R05305, EC 1.1.1.35). Catalysed by 3-hydroxyacyl-CoA dehydrogenase / enoyl-CoA hydratase / 3-hydroxybutyryl-CoA epimerase: ECSF_2217; 3-hydroxyacyl-CoA dehydrogenase / enoyl-CoA hydratase / 3-hydroxybutyryl-CoA epimerase / enoyl-CoA isomerase: ECSF_3703.
  3-Oxopimeloyl-CoA <=> Glutaryl-CoA. 3-Oxopimeloyl-CoA + CoA <=> Glutaryl-CoA + Acetyl-CoA (R05586, EC 2.3.1.16). Catalysed by acetyl-CoA acyltransferase: ECSF_2218, ECSF_3702.
  Biotin <=> Biotinyl-5'-AMP. ATP + Biotin <=> Diphosphate + Biotinyl-5'-AMP (R01074, EC 6.3.4.15). Catalysed by BirA family transcriptional regulator, biotin operon repressor / biotin---[acetyl-CoA-carboxylase] ligase: ECSF_3832.
  Biotinyl-5'-AMP <=> Holo-[carboxylase]. Biotinyl-5'-AMP + Apo-[carboxylase] <=> AMP + Holo-[carboxylase] (R05145, EC 6.3.4.15). Catalysed by BirA family transcriptional regulator, biotin operon repressor / biotin---[acetyl-CoA-carboxylase] ligase: ECSF_3832.
  Allantoate <=> (S)-Ureidoglycine. Allantoate + H2O <=> (S)-Ureidoglycine + Ammonia + CO2 (R02423, EC 3.5.3.9). Catalysed by allantoate deiminase: ECSF_0478.
  (S)-Ureidoglycine <=> (S)-Ureidoglycolate. (S)-Ureidoglycine + H2O <=> (S)-Ureidoglycolate + Ammonia (R05554, EC 3.5.3.26). Catalysed by (S)-ureidoglycine aminohydrolase: ECSF_0477.
  (S)-Ureidoglycolate <=> Urea. (S)-Ureidoglycolate <=> Glyoxylate + Urea (R00776, EC 4.3.2.3). Catalysed by ureidoglycolate lyase: ECSF_0468.
  HCO3- <=> CO2. HCO3- + H+ <=> CO2 + H2O (R10092, EC 4.2.1.1). Catalysed by carbonic anhydrase: ECSF_0139.
  (S)-Ureidoglycolate <=> Oxalureate. (S)-Ureidoglycolate + NAD+ <=> Oxalureate + NADH + H+ (R02935, EC 1.1.1.350). Catalysed by ureidoglycolate dehydrogenase (NAD+): ECSF_0479.
  (S)-Ureidoglycolate <=> Oxalureate. (S)-Ureidoglycolate + NADP+ <=> Oxalureate + NADPH + H+ (R02936, EC 1.1.1.154). Catalysed by ureidoglycolate dehydrogenase (NAD+): ECSF_0479.
  Starch <=> Dextrin. Starch <=> Dextrin + Maltose (R02112, EC 3.2.1.1). Catalysed by alpha-amylase: ECSF_1780, ECSF_3406.
  Maltodextrin <=> Maltose. Maltodextrin + H2O <=> Maltose (R11262, EC 3.2.1.1). Catalysed by alpha-amylase: ECSF_1780, ECSF_3406.
  Maltose <=> D-Glucose. Maltose + H2O <=> 2 D-Glucose (R00028, EC 3.2.1.20). Catalysed by alpha-glucosidase: ECSF_0363.
  Maltose <=> D-Glucose. Amylose + n D-Glucose <=> n Maltose (R05196, EC 2.4.1.25). Catalysed by 4-alpha-glucanotransferase: ECSF_3238.
  Tetrahydrobiopterin <=> 7,8-Dihydrobiopterin. Tetrahydrobiopterin + NADP+ <=> 7,8-Dihydrobiopterin + NADPH + H+ (R11765, EC 1.5.1.3). Catalysed by dihydrofolate reductase: ECSF_0053.
  O-Acetyl-L-serine <=> S-Sulfo-L-cysteine. O-Acetyl-L-serine + Thiosulfate <=> S-Sulfo-L-cysteine + Acetate (R03132, EC 2.5.1.144). Catalysed by S-sulfo-L-cysteine synthase (O-acetyl-L-serine-dependent): ECSF_2284.
